Fatty acid elongation in Lachnospiraceae bacterium UBA2886
Subsystem of 1952006.0 (lanl/friendlyNets), a genome-scale metabolic model of Lachnospiraceae bacterium UBA2886. It holds 6 reactions and 1 gene.
The model file names no subsystems; reactions are grouped by the subsystem or pathway that their identifiers have in BiGG, VMH, KEGG or MetaCyc, so a group may be only a fragment of its pathway.

1. Hexanoyl-CoA:acetyl-CoA C-acyltransferase (rxn03248_c0), EC 2.3.1.16
   Hexanoyl-CoA + Acetyl-CoA ⇌ 3-Oxooctanoyl-CoA + CoA  (cytosol)
   Genes: MCX4267576.1

2. Octanoyl-CoA:acetyl-CoA C-acyltransferase (rxn02680_c0), EC 2.3.1.16
   Octanoyl-CoA + Acetyl-CoA ⇌ 3-Oxodecanoyl-CoA + CoA  (cytosol)
   Genes: MCX4267576.1 or MCX4267576.1

3. myristoyl-CoA:acetylCoA C-myristoyltransferase (rxn02804_c0), EC 2.3.1.155, 2.3.1.16
   Myristoyl-CoA + Acetyl-CoA ⇌ 3-Oxopalmitoyl-CoA + CoA  (cytosol)
   Genes: MCX4267576.1

4. Decanoyl-CoA:acetyl-CoA C-acyltransferase (rxn03243_c0), EC 2.3.1.16
   Decanoyl-CoA + Acetyl-CoA ⇌ 3-Oxododecanoyl-CoA + CoA  (cytosol)
   Genes: MCX4267576.1 or MCX4267576.1

5. butanoyl-CoA:acetyl-CoA C-butanoyltransferase (rxn00874_c0), EC 2.3.1.16, 2.3.1.9
   Butyryl-CoA + Acetyl-CoA ⇌ 3-Oxohexanoyl-CoA + CoA  (cytosol)
   Genes: MCX4267576.1 or MCX4267576.1

6. Lauroyl-CoA:acetyl-CoA C-acyltransferase (rxn06510_c0), EC 2.3.1.16
   Lauroyl-CoA + Acetyl-CoA ⇌ 3-Oxotetradecanoyl-CoA + CoA  (cytosol)
   Genes: MCX4267576.1 or MCX4267576.1